Inositol phosphate metabolism in Escherichia coli DEC5D
Subsystem of AGORA2 Escherichia coli DEC5D, a genome-scale metabolic model of Escherichia coli DEC5D, version 2.01. It holds 11 reactions and 10 genes.

1. 1-Phosphatidyl-1D-Myo-Inositol-3, 4-Bisphosphate 4-Phosphohydrolase, EC 3.1.3.66
   H2O + 1-phosphatidyl-1D-myo-inositol 3,4-bisphosphate(5-) → 1-phosphatidyl-1D-myo-inositol 3-phosphate(3-) + phosphate  (cytosol)
   Genes: BB99_RS22650
   Rhea 17196; KEGG R07299

2. Inositol-1, 4, 5-Trisphosphate 3-Kinase
   ATP + 1D-myo-inositol 1,4,5-trisphosphate(6-) → ADP + H+ + 1D-myo-inositol 1,3,4,5-tetrakisphosphate(8-)  (cytosol)
   Genes: BB99_RS16740 or WP_000570541.1
   MetaNetX MNXR101564

3. Inositol-1, 3, 4, 5-Trisphosphate 5-Phosphatase
   H2O + 1D-myo-inositol 1,3,4,5-tetrakisphosphate(8-) → 1D-myo-inositol 1,3,4-trisphosphate(6-) + phosphate  (cytosol)
   Genes: WP_000589487.1
   MetaNetX MNXR100889

4. Inositol-1, 4, 5-Trisphosphate 5-Phosphatase
   H2O + 1D-myo-inositol 1,4,5-trisphosphate(6-) → (1R,2R,3R,4R,5R,6S)-2,3,5,6-tetrahydroxy-4-(phosphonatooxy)cyclohexyl phosphate + phosphate  (cytosol)
   Genes: WP_000589487.1
   MetaNetX MNXR101565

5. Myo-Inositol 1-Phosphatase, EC 3.1.3.25
   H2O + 1D-myo-inositol 1-phosphate(2-) → myo-inositol + phosphate  (cytosol)
   Genes: BB99_RS08650
   Rhea 27673; KEGG R01185; MetaNetX MNXR101570

6. Inositol-3, 4-Bisphosphate 4-Phosphatase, EC 3.1.3.66
   H2O + 1D-myo-Inositol 3,4-bisphosphate → 1D-myo-inositol 3-phosphate(2-) + phosphate  (cytosol)
   Genes: BB99_RS22650
   MetaNetX MNXR100776

7. Myo-Inositol 3-Phosphatase, EC 3.1.3.25
   H2O + 1D-myo-inositol 3-phosphate(2-) → myo-inositol + phosphate  (cytosol)
   Genes: BB99_RS08650
   Rhea 30742; KEGG R01187; MetaNetX MNXR101574

8. Myo-Inositol 4-Phosphatase, EC 3.1.3.25
   H2O + 1D-myo-inositol 4-phosphate(2-) → myo-inositol + phosphate  (cytosol)
   Genes: BB99_RS08650
   Rhea 30738; KEGG R01186; MetaNetX MNXR101579

9. myo-Inositol-hexakisphosphate 6-phosphohydrolase
   H2O + myo-inositol hexakisphosphate(12-) ⇌ myo-inositol 1,3,4,5,6-pentakisphosphate(10-) + phosphate  (cytosol)
   Genes: WP_001132955.1 or BB99_RS21880

10. Phosphatidylinositol-3,4,5-trisphosphate 3-phosphohydrolase
   H2O + 1-phosphatidyl-1D-myo-inositol 3,4,5-trisphosphate(7-) ⇌ phosphatidylinositol 4,5-bisphosphate + phosphate  (cytosol)
   Genes: WP_000491490.1

11. ATP:1-phosphatidyl-1D-myo-inositol-4-phosphate 5-phosphotransferase
   ATP + 1-phosphatidyl-1D-myo-inositol 4-phosphate(3-) ⇌ ADP + H+ + phosphatidylinositol 4,5-bisphosphate  (cytosol)
   Genes: WP_000818618.1 or WP_000193393.1

Genes: BB99_RS22650, WP_000589487.1, BB99_RS16740, WP_000570541.1, BB99_RS08650, WP_001132955.1, BB99_RS21880, WP_000491490.1, WP_000818618.1, WP_000193393.1